A KEGG organism pathway
Organism: Thiomicrolovo zhangzhouensis (Prokaryotes > Bacteria > Campylobacterota > Thiomicrolovo)
Derived from the reference map by orthology, which does not show that the pathway is active here.
Only part of this genome's gene assignments is listed here.

## Reaction sequence 1 (genes listed for only part of it)
Step 1: Pyruvate => (S)-2-Acetolactate. (S)-2-Acetolactate + CO2 <=> 2 Pyruvate (R00226, EC 2.2.1.6). Catalysed by acetolactate synthase I/III small subunit: ilvN (WCX18_04965).
Step 2: (S)-2-Acetolactate <=> 3-Hydroxy-3-methyl-2-oxobutanoic acid (R05071, EC 1.1.1.86). Catalysed by ketol-acid reductoisomerase: ilvC (WCX18_08395).
Step 3: 3-Hydroxy-3-methyl-2-oxobutanoic acid => (R)-2,3-Dihydroxy-3-methylbutanoate. (R)-2,3-Dihydroxy-3-methylbutanoate + NADP+ <=> 3-Hydroxy-3-methyl-2-oxobutanoic acid + NADPH + H+ (R04440, EC 1.1.1.86). Catalysed by ketol-acid reductoisomerase: ilvC.
Alternative to steps 2-3: (S)-2-Acetolactate => (R)-2,3-Dihydroxy-3-methylbutanoate. (R)-2,3-Dihydroxy-3-methylbutanoate + NADP+ <=> (S)-2-Acetolactate + NADPH + H+ (R04439, EC 1.1.1.86). Catalysed by ketol-acid reductoisomerase: ilvC.
Step 4: (R)-2,3-Dihydroxy-3-methylbutanoate => 3-Methyl-2-oxobutanoic acid. (R)-2,3-Dihydroxy-3-methylbutanoate <=> 3-Methyl-2-oxobutanoic acid + H2O (R04441, EC 4.2.1.9). Catalysed by dihydroxy-acid dehydratase: ilvD (WCX18_12220).
Step 5: 3-Methyl-2-oxobutanoic acid <=> L-Valine. Reaction R01214.
Step 6: New starting compound: 2-Oxobutanoate => (S)-2-Aceto-2-hydroxybutanoate. Pyruvate + 2-Oxobutanoate <=> (S)-2-Aceto-2-hydroxybutanoate + CO2 (R08648, EC 2.2.1.6). Catalysed by acetolactate synthase I/III small subunit: ilvN.
Step 7: (S)-2-Aceto-2-hydroxybutanoate <=> (R)-3-Hydroxy-3-methyl-2-oxopentanoate (R05069, EC 1.1.1.86). Catalysed by ketol-acid reductoisomerase: ilvC.
Step 8: (R)-3-Hydroxy-3-methyl-2-oxopentanoate => (R)-2,3-Dihydroxy-3-methylpentanoate. (R)-2,3-Dihydroxy-3-methylpentanoate + NADP+ <=> (R)-3-Hydroxy-3-methyl-2-oxopentanoate + NADPH + H+ (R05068, EC 1.1.1.86). Catalysed by ketol-acid reductoisomerase: ilvC.
Step 9: (R)-2,3-Dihydroxy-3-methylpentanoate => (S)-3-Methyl-2-oxopentanoic acid. (R)-2,3-Dihydroxy-3-methylpentanoate <=> (S)-3-Methyl-2-oxopentanoic acid + H2O (R05070, EC 4.2.1.9). Catalysed by dihydroxy-acid dehydratase: ilvD.
Step 10: (S)-3-Methyl-2-oxopentanoic acid <=> L-Isoleucine. Reaction R02199.

## Reaction sequence 2 (genes listed for only part of it)
Step 1: 5-Phospho-alpha-D-ribose 1-diphosphate => 1-(5-Phospho-D-ribosyl)-ATP. 1-(5-Phospho-D-ribosyl)-ATP + Diphosphate <=> ATP + 5-Phospho-alpha-D-ribose 1-diphosphate (R01071, EC 2.4.2.17). Catalysed by ATP phosphoribosyltransferase: hisG (WCX18_04865).
Step 2: 1-(5-Phospho-D-ribosyl)-ATP => Phosphoribosyl-AMP. 1-(5-Phospho-D-ribosyl)-ATP + H2O <=> Phosphoribosyl-AMP + Diphosphate (R04035, EC 3.6.1.31). Catalysed by phosphoribosyl-AMP cyclohydrolase / phosphoribosyl-ATP pyrophosphohydrolase: hisIE (WCX18_11745).
Step 3: Phosphoribosyl-AMP => 5-(5-Phospho-D-ribosylaminoformimino)-1-(5-phosphoribosyl)-imidazole-4-carboxamide. Phosphoribosyl-AMP + H2O <=> 5-(5-Phospho-D-ribosylaminoformimino)-1-(5-phosphoribosyl)-imidazole-4-carboxamide (R04037, EC 3.5.4.19). Catalysed by phosphoribosyl-AMP cyclohydrolase / phosphoribosyl-ATP pyrophosphohydrolase: hisIE.
Step 4: 5-(5-Phospho-D-ribosylaminoformimino)-1-(5-phosphoribosyl)-imidazole-4-carboxamide => N-(5'-Phospho-D-1'-ribulosylformimino)-5-amino-1-(5''-phospho-D-ribosyl)-4-imidazolecarboxamide. Reaction R04640.
Step 5: N-(5'-Phospho-D-1'-ribulosylformimino)-5-amino-1-(5''-phospho-D-ribosyl)-4-imidazolecarboxamide => D-erythro-1-(Imidazol-4-yl)glycerol 3-phosphate. N-(5'-Phospho-D-1'-ribulosylformimino)-5-amino-1-(5''-phospho-D-ribosyl)-4-imidazolecarboxamide + L-Glutamine <=> D-erythro-1-(Imidazol-4-yl)glycerol 3-phosphate + 1-(5'-Phosphoribosyl)-5-amino-4-imidazolecarboxamide + L-Glutamate (R04558, EC 4.3.2.10). Catalysed by imidazole glycerol-phosphate synthase subunit HisF: hisF (WCX18_12770); imidazole glycerol-phosphate synthase subunit HisH: hisH (WCX18_09985).
Step 6: D-erythro-1-(Imidazol-4-yl)glycerol 3-phosphate => 3-(Imidazol-4-yl)-2-oxopropyl phosphate. Reaction R03457.
Step 7: 3-(Imidazol-4-yl)-2-oxopropyl phosphate => L-Histidinol phosphate. L-Histidinol phosphate + 2-Oxoglutarate <=> 3-(Imidazol-4-yl)-2-oxopropyl phosphate + L-Glutamate (R03243, EC 2.6.1.9). Catalysed by histidinol-phosphate aminotransferase: hisC (WCX18_10650).
Step 8: L-Histidinol phosphate => L-Histidinol. L-Histidinol phosphate + H2O <=> L-Histidinol + Orthophosphate (R03013, EC 3.1.3.15). Catalysed by histidinol-phosphatase (PHP family): WCX18_02135.
Step 9: L-Histidinol => L-Histidinal. L-Histidinol + NAD+ <=> L-Histidinal + NADH + H+ (R03012, EC 1.1.1.23). Catalysed by histidinol dehydrogenase: hisD (WCX18_05070).
Step 10: L-Histidinal => L-Histidine. L-Histidinal + H2O + NAD+ <=> L-Histidine + NADH + H+ (R01163, EC 1.1.1.23). Catalysed by histidinol dehydrogenase: hisD.

## Reaction sequence 3 (genes listed for only part of it)
Step 1: L-Aspartate => 4-Phospho-L-aspartate. Reaction R00480.
Step 2: 4-Phospho-L-aspartate => L-Aspartate 4-semialdehyde. Reaction R02291.
Step 3: L-Aspartate 4-semialdehyde => (2S,4S)-4-Hydroxy-2,3,4,5-tetrahydrodipicolinate. L-Aspartate 4-semialdehyde + Pyruvate <=> (2S,4S)-4-Hydroxy-2,3,4,5-tetrahydrodipicolinate + H2O (R10147, EC 4.3.3.7). Catalysed by 4-hydroxy-tetrahydrodipicolinate synthase: dapA (WCX18_04215).
Step 4: (2S,4S)-4-Hydroxy-2,3,4,5-tetrahydrodipicolinate => 2,3,4,5-Tetrahydrodipicolinate. 2,3,4,5-Tetrahydrodipicolinate + NAD+ + H2O <=> (2S,4S)-4-Hydroxy-2,3,4,5-tetrahydrodipicolinate + NADH + H+ (R04198, EC 1.17.1.8). Catalysed by 4-hydroxy-tetrahydrodipicolinate reductase: dapB (WCX18_11760). Alternatively: 2,3,4,5-Tetrahydrodipicolinate + NADP+ + H2O <=> (2S,4S)-4-Hydroxy-2,3,4,5-tetrahydrodipicolinate + NADPH + H+ (R04199, EC 1.17.1.8). Catalysed by 4-hydroxy-tetrahydrodipicolinate reductase: dapB.
Step 5: 2,3,4,5-Tetrahydrodipicolinate => N-Succinyl-2-L-amino-6-oxoheptanedioate. Reaction R04365.
Step 6: N-Succinyl-2-L-amino-6-oxoheptanedioate => N-Succinyl-LL-2,6-diaminoheptanedioate. Reaction R04475.
Step 7: N-Succinyl-LL-2,6-diaminoheptanedioate => LL-2,6-Diaminoheptanedioate. N-Succinyl-LL-2,6-diaminoheptanedioate + H2O <=> Succinate + LL-2,6-Diaminoheptanedioate (R02734, EC 3.5.1.18). Catalysed by succinyl-diaminopimelate desuccinylase: dapE (WCX18_03900).
Step 8: LL-2,6-Diaminoheptanedioate <=> meso-2,6-Diaminoheptanedioate (R02735, EC 5.1.1.7). Catalysed by diaminopimelate epimerase: dapF (WCX18_01235).
Step 9: meso-2,6-Diaminoheptanedioate => L-Lysine. meso-2,6-Diaminoheptanedioate <=> L-Lysine + CO2 (R00451, EC 4.1.1.20). Catalysed by diaminopimelate decarboxylase: lysA (WCX18_10665).

## Reaction sequence 4 (genes listed for only part of it)
Step 1: Phosphoenolpyruvate + D-Erythrose 4-phosphate => 2-Dehydro-3-deoxy-D-arabino-heptonate 7-phosphate. Reaction R01826.
Step 2: 2-Dehydro-3-deoxy-D-arabino-heptonate 7-phosphate => 3-Dehydroquinate. 2-Dehydro-3-deoxy-D-arabino-heptonate 7-phosphate <=> 3-Dehydroquinate + Orthophosphate (R03083, EC 4.2.3.4). Catalysed by 3-dehydroquinate synthase: aroB (WCX18_05995).
Step 3: 3-Dehydroquinate => 3-Dehydroshikimate. 3-Dehydroquinate <=> 3-Dehydroshikimate + H2O (R03084, EC 4.2.1.10). Catalysed by 3-dehydroquinate dehydratase II: aroQ (WCX18_05035).
Step 4: 3-Dehydroshikimate => Shikimate. Reaction R02413.
Step 5: Shikimate => Shikimate 3-phosphate. Reaction R02412.
Step 6: Shikimate 3-phosphate => 5-O-(1-Carboxyvinyl)-3-phosphoshikimate. Phosphoenolpyruvate + Shikimate 3-phosphate <=> Orthophosphate + 5-O-(1-Carboxyvinyl)-3-phosphoshikimate (R03460, EC 2.5.1.19). Catalysed by 3-phosphoshikimate 1-carboxyvinyltransferase: aroA (WCX18_04650).
Step 7: 5-O-(1-Carboxyvinyl)-3-phosphoshikimate => Chorismate. 5-O-(1-Carboxyvinyl)-3-phosphoshikimate <=> Chorismate + Orthophosphate (R01714, EC 4.2.3.5). Catalysed by chorismate synthase: aroC (WCX18_01190).

## Reaction sequence 5 (genes listed for only part of it)
Step 1: D-Fructose 6-phosphate + D-Glyceraldehyde 3-phosphate <=> D-Erythrose 4-phosphate + D-Xylulose 5-phosphate (R01067, EC 2.2.1.1). Catalysed by transketolase: tkt (WCX18_11850).
Step 2: D-Erythrose 4-phosphate + D-Fructose 6-phosphate <=> Sedoheptulose 7-phosphate + D-Glyceraldehyde 3-phosphate. Reaction R08575.
Step 3: Sedoheptulose 7-phosphate + D-Glyceraldehyde 3-phosphate <=> D-Ribose 5-phosphate + D-Xylulose 5-phosphate (R01641, EC 2.2.1.1). Catalysed by transketolase: tkt.
Step 4: D-Xylulose 5-phosphate <=> D-Ribulose 5-phosphate. D-Ribulose 5-phosphate <=> D-Xylulose 5-phosphate (R01529, EC 5.1.3.1). Catalysed by ribulose-phosphate 3-epimerase: rpe (WCX18_02230).
Step 5: D-Ribulose 5-phosphate <=> D-Ribose 5-phosphate. D-Ribose 5-phosphate <=> D-Ribulose 5-phosphate (R01056, EC 5.3.1.6). Catalysed by ribose 5-phosphate isomerase B: rpiB (WCX18_06145).

## Reaction sequence 6
Step 1: L-Serine => O-Acetyl-L-serine. L-Serine + Acetyl-CoA <=> O-Acetyl-L-serine + CoA (R00586, EC 2.3.1.30). Catalysed by serine O-acetyltransferase: cysE (WCX18_04990).
Step 2: O-Acetyl-L-serine + Hydrogen sulfide => L-Cysteine. O-Acetyl-L-serine + Hydrogen sulfide <=> L-Cysteine + Acetate (R00897, EC 2.5.1.47). Catalysed by cysteine synthase: cysK (WCX18_02360), cysK (WCX18_12745).

## Reaction sequence 7 (genes listed for only part of it)
Step 1: 3-Phospho-D-glycerate <=> 3-Phosphonooxypyruvate. 3-Phospho-D-glycerate + NAD+ <=> 3-Phosphonooxypyruvate + NADH + H+ (R01513, EC 1.1.1.95). Catalysed by D-3-phosphoglycerate dehydrogenase / 2-oxoglutarate reductase: serA (WCX18_04665).
Step 2: 3-Phosphonooxypyruvate <=> O-Phospho-L-serine. Reaction R04173.
Step 3: O-Phospho-L-serine => L-Serine. O-Phospho-L-serine + H2O <=> L-Serine + Orthophosphate (R00582, EC 3.1.3.3). Catalysed by phosphoserine phosphatase: serB (WCX18_03230).

## Reaction sequence 8 (genes listed for only part of it)
Step 1: Carbamoyl phosphate + L-Ornithine => L-Citrulline. Carbamoyl phosphate + L-Ornithine <=> Orthophosphate + L-Citrulline (R01398, EC 2.1.3.3). Catalysed by ornithine carbamoyltransferase: argF (WCX18_03110).
Step 2: L-Citrulline + L-Aspartate => N-(L-Arginino)succinate. Reaction R01954.
Step 3: N-(L-Arginino)succinate => L-Arginine + Fumarate. N-(L-Arginino)succinate <=> Fumarate + L-Arginine (R01086, EC 4.3.2.1). Catalysed by argininosuccinate lyase: argH (WCX18_04625).

## Further reactions
L-Homoserine => O-Phospho-L-homoserine. ATP + L-Homoserine <=> ADP + O-Phospho-L-homoserine (R01771, EC 2.7.1.39). Catalysed by homoserine kinase: thrB (WCX18_09445).
L-Cystathionine => L-Homocysteine. L-Cystathionine + H2O <=> L-Homocysteine + Ammonia + Pyruvate (R01286, EC 4.4.1.13). Catalysed by cysteine-S-conjugate beta-lyase: WCX18_10455.
L-Homocysteine => L-Methionine. 5-Methyltetrahydrofolate + L-Homocysteine <=> Tetrahydrofolate + L-Methionine (R00946, EC 2.1.1.13). Catalysed by 5-methyltetrahydrofolate--homocysteine methyltransferase: metH (WCX18_00980).
L-Homocysteine => L-Methionine. 5-Methyltetrahydropteroyltri-L-glutamate + L-Homocysteine <=> Tetrahydropteroyltri-L-glutamate + L-Methionine (R04405, EC 2.1.1.14). Catalysed by 5-methyltetrahydropteroyltriglutamate--homocysteine methyltransferase: metE (WCX18_07075).
N-Acetyl-L-glutamate => N-Acetyl-L-glutamate 5-phosphate. ATP + N-Acetyl-L-glutamate <=> ADP + N-Acetyl-L-glutamate 5-phosphate (R02649, EC 2.7.2.8). Catalysed by acetylglutamate kinase: argB (WCX18_07175).
N-Acetyl-L-glutamate 5-phosphate => N-Acetyl-L-glutamate 5-semialdehyde. N-Acetyl-L-glutamate 5-semialdehyde + Orthophosphate + NADP+ <=> N-Acetyl-L-glutamate 5-phosphate + NADPH + H+ (R03443, EC 1.2.1.38). Catalysed by N-acetyl-gamma-glutamyl-phosphate reductase: argC (WCX18_10485).
3-Phospho-D-glycerate <=> 2-Phospho-D-glycerate. 2-Phospho-D-glycerate <=> 3-Phospho-D-glycerate (R01518, EC 5.4.2.12). Catalysed by 2,3-bisphosphoglycerate-independent phosphoglycerate mutase: gpmI (WCX18_02195).
2-Phospho-D-glycerate <=> Phosphoenolpyruvate. 2-Phospho-D-glycerate <=> Phosphoenolpyruvate + H2O (R00658, EC 4.2.1.11). Catalysed by enolase 1/2/3: eno (WCX18_00965).
Phosphoenolpyruvate => Pyruvate. ATP + Pyruvate <=> ADP + Phosphoenolpyruvate (R00200, EC 2.7.1.40). Catalysed by pyruvate kinase: WCX18_08850.
L-Threonine => 2-Oxobutanoate. L-Threonine <=> 2-Oxobutanoate + Ammonia (R00996, EC 4.3.1.19). Catalysed by threonine dehydratase: ilvA (WCX18_04950).
L-Methionine => S-Adenosyl-L-methionine. Orthophosphate + Diphosphate + S-Adenosyl-L-methionine <=> ATP + L-Methionine + H2O (R00177, EC 2.5.1.6). Catalysed by S-adenosylmethionine synthetase: metK (WCX18_03180).
Indoleglycerol phosphate => L-Tryptophan. L-Serine + Indoleglycerol phosphate <=> L-Tryptophan + D-Glyceraldehyde 3-phosphate + H2O (R02722, EC 4.2.1.20). Catalysed by tryptophan synthase alpha chain: trpA (WCX18_10405).
O-Phospho-L-homoserine => L-Threonine. O-Phospho-L-homoserine + H2O <=> L-Threonine + Orthophosphate (R01466, EC 4.2.3.1). Catalysed by threonine synthase: thrC (WCX18_07145).
D-Fructose 1,6-bisphosphate <=> D-Glyceraldehyde 3-phosphate. D-Fructose 1,6-bisphosphate <=> Glycerone phosphate + D-Glyceraldehyde 3-phosphate (R01068, EC 4.1.2.13). Catalysed by fructose-bisphosphate aldolase, class II: fbaA (WCX18_07260).
L-Glutamate => L-Glutamyl 5-phosphate. ATP + L-Glutamate <=> ADP + L-Glutamyl 5-phosphate (R00239, EC 2.7.2.11). Catalysed by glutamate 5-kinase: proB (WCX18_00115), proB (WCX18_02165), proB (WCX18_03940).
D-erythro-3-Methylmalate => 2-Oxobutanoate. 2-Oxobutanoate + CO2 + NADH + H+ <=> D-erythro-3-Methylmalate + NAD+ (R00994, EC 1.1.1.85). Catalysed by 3-isopropylmalate dehydrogenase: leuB (WCX18_06215).
Chorismate <=> Prephenate (R01715, EC 5.4.99.5). Catalysed by chorismate mutase / prephenate dehydratase: pheA (WCX18_10655).
Prephenate => Phenylpyruvate. Prephenate <=> Phenylpyruvate + H2O + CO2 (R01373, EC 4.2.1.51). Catalysed by chorismate mutase / prephenate dehydratase: pheA.
Phenylpyruvate => L-Phenylalanine. L-Phenylalanine + 2-Oxoglutarate <=> Phenylpyruvate + L-Glutamate (R00694, EC 2.6.1.9). Catalysed by histidinol-phosphate aminotransferase: hisC.
3-(4-Hydroxyphenyl)pyruvate => L-Tyrosine. L-Tyrosine + 2-Oxoglutarate <=> 3-(4-Hydroxyphenyl)pyruvate + L-Glutamate (R00734, EC 2.6.1.9). Catalysed by histidinol-phosphate aminotransferase: hisC.
Citrate <=> Isocitrate (R01324, EC 4.2.1.3). Catalysed by aconitate hydratase 2 / 2-methylisocitrate dehydratase: acnB (WCX18_05225).
L-Arogenate => L-Phenylalanine. L-Arogenate <=> L-Phenylalanine + H2O + CO2 (R00691, EC 4.2.1.51). Catalysed by chorismate mutase / prephenate dehydratase: pheA.
Pyruvate => Oxaloacetate. ATP + Pyruvate + HCO3- <=> ADP + Orthophosphate + Oxaloacetate (R00344, EC 6.4.1.1). Catalysed by pyruvate carboxylase subunit A: WCX18_07430.
3-Methyl-2-oxobutanoic acid => alpha-Isopropylmalate. alpha-Isopropylmalate + CoA <=> Acetyl-CoA + 3-Methyl-2-oxobutanoic acid + H2O (R01213, EC 2.3.3.13). Catalysed by 2-isopropylmalate synthase: leuA (WCX18_02120).
(2R,3S)-3-Isopropylmalate => 4-Methyl-2-oxopentanoate. (2R,3S)-3-Isopropylmalate + NAD+ <=> 4-Methyl-2-oxopentanoate + CO2 + NADH + H+ (R10052, EC 1.1.1.85). Catalysed by 3-isopropylmalate dehydrogenase: leuB.
L-Aspartate => L-Asparagine. ATP + L-Aspartate + L-Glutamine + H2O <=> AMP + Diphosphate + L-Asparagine + L-Glutamate (R00578, EC 6.3.5.4). Catalysed by asparagine synthase (glutamine-hydrolysing): asnB (WCX18_11455).
L-Glutamate => L-Glutamine. ATP + L-Glutamate + Ammonia <=> ADP + Orthophosphate + L-Glutamine (R00253, EC 6.3.1.2). Catalysed by glutamine synthetase: glnA (WCX18_02130).
L-Glutamine => L-Glutamate. 2 L-Glutamate + NADP+ <=> L-Glutamine + 2-Oxoglutarate + NADPH + H+ (R00114, EC 1.4.1.13). Catalysed by glutamate synthase (NADPH) large chain: gltB (WCX18_05455).
L-Serine => Pyruvate. L-Serine <=> Pyruvate + Ammonia (R00220, EC 4.3.1.19). Catalysed by threonine dehydratase: ilvA.
O-Phospho-L-serine => L-Cysteine. O-Phospho-L-serine + Hydrogen sulfide <=> L-Cysteine + Orthophosphate (R07274, EC 2.5.1.47). Catalysed by cysteine synthase: cysK.
L-Histidinol => L-Histidine. L-Histidinol + 2 NAD+ + H2O <=> L-Histidine + 2 NADH + 2 H+ (R01158, EC 1.1.1.23). Catalysed by histidinol dehydrogenase: hisD.

This pathway is Biosynthesis of amino acids - Thiomicrolovo zhangzhouensis.
KEGG pathway tzh01230
Class: Pathway map

This map presents a modular architecture of the biosynthesis pathways of twenty amino acids, which may be viewed as consisting of the core part and its extensions. The core part is the KEGG module for conversion of three-carbon compounds from glyceraldehyde-3P to pyruvate, together with the pathways around serine and glycine. This KEGG module is the most conserved one in the KEGG MODULE database and is found in almost all the completely sequenced genomes. The extensions are the pathways containing the reaction modules RM001, RM033, RM032, and RM002 for biosynthesis of branched-chain amino acids (left) and basic amino acids (bottom), and the pathways for biosynthesis of histidine and aromatic amino acids (top right). It is interesting to note that the so-called essential amino acids that cannot be synthesized in human and other organisms generally appear in these extensions. Furthermore, the bottom extension of basic amino acids appears to be most divergent containing multiple pathways for lysine biosynthesis and multiple gene sets for arginine biosynthesis.

## Modules complete in this genome
Valine/isoleucine biosynthesis, pyruvate => valine / 2-oxobutanoate => isoleucine (M00019)
Cysteine biosynthesis, serine => cysteine (M00021)
Shikimate pathway, phosphoenolpyruvate + erythrose-4P => chorismate (M00022)
Tryptophan biosynthesis, chorismate => tryptophan (M00023)
Histidine biosynthesis, PRPP => histidine (M00026)
Ornithine biosynthesis, glutamate => ornithine (M00028)
Citrate cycle, first carbon oxidation, oxaloacetate => 2-oxoglutarate (M00010)
Glycolysis, core module involving three-carbon compounds (M00002)
Pentose phosphate pathway, non-oxidative phase, fructose-6P => ribose-5P (M00007)
Proline biosynthesis, glutamate => proline (M00015)
Lysine biosynthesis, succinyl-DAP pathway, aspartate => lysine (M00016)
Isoleucine biosynthesis, threonine => 2-oxobutanoate => isoleucine (M00570)
Leucine biosynthesis, 2-oxoisovalerate => 2-oxoisocaproate (M00432)
